Pathway: Nitrogen metabolism - Salmonella enterica subsp. enterica serovar Paratyphi C
KEGG pathway sei00910
Organism: Salmonella enterica subsp. enterica serovar Paratyphi C (Prokaryotes > Bacteria > Enterobacteria > Salmonella)
The steps and any description are KEGG's general ones. This genome's genes are matched to them by orthology.
Class: Metabolism > Energy metabolism

[Dissimilatory nitrate reduction, nitrate => ammonia (module M00530, complete in this genome)]
(1) Nitrate => Nitrite. Nitrite + Acceptor + H2O <=> Nitrate + Reduced acceptor (R00798, EC 1.7.99.-). Catalysed by nitrate reductase / nitrite oxidoreductase, alpha subunit: narG (SPC_1967), narZ (SPC_2161); nitrate reductase / nitrite oxidoreductase, beta subunit: narH (SPC_1968), narY (SPC_2160); nitrate reductase gamma subunit: narI (SPC_1970), narV (SPC_2158); nitrate reductase (cytochrome): napA (SPC_1452); nitrate reductase (cytochrome), electron transfer subunit: napB (SPC_1455). Alternatively: Nitrate + Hydroquinone <=> Nitrite + Quinone + H2O (R09497, EC 1.7.5.1). Catalysed by nitrate reductase / nitrite oxidoreductase, alpha subunit: narG, narZ; nitrate reductase / nitrite oxidoreductase, beta subunit: narH, narY; nitrate reductase gamma subunit: narI, narV. Alternatively: 2 Ferrocytochrome + Nitrate <=> 2 Ferricytochrome + Nitrite + H2O (R03071, EC 1.9.6.1). Catalysed by nitrate reductase (cytochrome): napA.
(2) Nitrite => Ammonia. Ammonia + 3 NAD+ + 2 H2O <=> Nitrite + 3 NADH + 3 H+ (R00787, EC 1.7.1.15). Catalysed by nitrite reductase (NADH) large subunit: nirB (SPC_3544); nitrite reductase (NADH) small subunit: nirD (SPC_3545). Alternatively: Ammonia + 2 H2O + 6 Ferricytochrome c <=> Nitrite + 6 Ferrocytochrome c + 6 H+ (R05712, EC 1.7.2.2). Catalysed by nitrite reductase (cytochrome c-552): nrfA (SPC_4340).

[Further reactions]
Carbamoyl phosphate => Carbamate. ATP + Carbamate <=> ADP + Carbamoyl phosphate (R01395, EC 2.7.2.2). Catalysed by carbamate kinase: arcC (SPC_0546), SPC_4598.
Ammonia => L-Glutamine. ATP + L-Glutamate + Ammonia <=> ADP + Orthophosphate + L-Glutamine (R00253, EC 6.3.1.2). Catalysed by glutamine synthetase: glnA (SPC_4110).
L-Glutamate <=> Ammonia. L-Glutamate + NAD+ + H2O <=> 2-Oxoglutarate + Ammonia + NADH + H+ (R00243, EC 1.4.1.3). Catalysed by glutamate dehydrogenase (NAD(P)+): SPC_1935.
L-Glutamate <=> Ammonia. L-Glutamate + NADP+ + H2O <=> 2-Oxoglutarate + Ammonia + NADPH + H+ (R00248, EC 1.4.1.13, 1.4.1.3, 1.4.1.4). Catalysed by glutamate dehydrogenase (NAD(P)+): SPC_1935; glutamate dehydrogenase (NADP+): gdhA (SPC_2433); glutamate synthase (NADPH) large chain: gltB (SPC_3400); glutamate synthase (NADPH) small chain: gltD (SPC_3401).
L-Glutamine => L-Glutamate. 2 L-Glutamate + NADP+ <=> L-Glutamine + 2-Oxoglutarate + NADPH + H+ (R00114, EC 1.4.1.13). Catalysed by glutamate synthase (NADPH) large chain: gltB; glutamate synthase (NADPH) small chain: gltD.
CO2 => HCO3-. HCO3- + H+ <=> CO2 + H2O (R10092, EC 4.2.1.1). Catalysed by carbonic anhydrase: yadF (SPC_0184), mig5 (SPC_p061).
Hydroxylamine => Ammonia. Ammonia + NAD+ + H2O <=> Hydroxylamine + NADH + H+ (R00143, EC 1.7.99.1). Catalysed by hydroxylamine reductase: hcp (SPC_0939).

[Other genes on the map]
narK (SPC_1966): nitrite extrusion protein (nitrite facilitator) [K02575]

[Modules complete in this genome]
Dissimilatory nitrate reduction, nitrate => ammonia (M00530)
